Fatty acid biosynthesis in Hungatella hathewayi 1 (metagenomic species pangenome msp_0044)
Subsystem of Gut microbiome atlas model msp_0044, a genome-scale metabolic model of Hungatella hathewayi 1 (metagenomic species pangenome msp_0044). It holds 37 reactions.
The model file names no subsystems; reactions are grouped by the subsystem or pathway that their identifiers have in BiGG, VMH, KEGG or MetaCyc, so a group may be only a fragment of its pathway.

1. Acetyl-CoA:carbon-dioxide ligase (ADP-forming), EC 6.4.1.2
   ATP + Acetyl-CoA + H2CO3 ⇌ ADP + Phosphate + H+ + Malonyl-CoA  (cytosol)

2. malonyl-ACP:[acyl-carrier-protein] transferase, EC 2.3.1.0, 2.3.1.39, 2.3.1.85, 2.3.1.86
   Malonyl-CoA + ACP ⇌ CoA + Malonyl-acyl-carrierprotein-  (cytosol)

3. Octanoyl-[acyl-carrier protein]:malonyl-[acyl-carrier-protein], EC 2.3.1.41, 2.3.1.85, 2.3.1.86, 2.3.1.179, 2.3.1.180
   H+ + Octanoyl-ACP + Malonyl-acyl-carrierprotein- → CO2 + 3-oxodecanoyl-acp + ACP  (cytosol)

4. (3R)-3-Hydroxydecanoyl-[acyl-carrier-protein]:NADP+ oxidoreductase, EC 1.1.1.100, 2.3.1.85, 2.3.1.86
   NADPH + H+ + 3-oxodecanoyl-acp → NADP + (R)-3-Hydroxydecanoyl-[acyl-carrier protein]  (cytosol)

5. (3R)-3-Hydroxybutanoyl-[acyl-carrier-protein] hydro-lyase, EC 2.3.1.85, 2.3.1.86, 4.2.1.58, 4.2.1.60, 4.2.1.61
   (R)-3-Hydroxydecanoyl-[acyl-carrier protein] ⇌ H2O + (2E)-Decenoyl-[acp]  (cytosol)

6. Decanoyl-[acyl-carrier protein]:malonyl-CoA, EC 1.3.1.9, 2.3.1.86
   NADH + H+ + (2E)-Decenoyl-[acp] → NAD + Decanoyl-ACP  (cytosol)

7. Decanoyl-[acyl-carrier protein]:malonyl-[acyl-carrier-protein], EC 2.3.1.41, 2.3.1.85, 2.3.1.86, 2.3.1.179, 2.3.1.180
   H+ + Decanoyl-ACP + Malonyl-acyl-carrierprotein- → CO2 + 3-oxododecanoyl-acp + ACP  (cytosol)

8. (3R)-3-Hydroxydodecanoyl-[acyl-carrier-protein]:NADP+ oxidoreductase, EC 1.1.1.100, 2.3.1.85, 2.3.1.86
   NADPH + H+ + 3-oxododecanoyl-acp → NADP + D-3-Hydroxydodecanoyl-[acp]  (cytosol)

9. (3R)-3-Hydroxybutanoyl-[acyl-carrier-protein] hydro-lyase, EC 2.3.1.85, 2.3.1.86, 4.2.1.58, 4.2.1.60, 4.2.1.61
   D-3-Hydroxydodecanoyl-[acp] ⇌ H2O + (2E)-Dodecenoyl-[acp]  (cytosol)

10. Dodecanoyl-[acyl-carrier protein]:malonyl-CoA, EC 1.3.1.9, 2.3.1.86
   NADH + H+ + (2E)-Dodecenoyl-[acp] → NAD + Dodecanoyl-ACP  (cytosol)

11. dodecanoyl-[acyl-carrier-protein]:malonyl-[acyl-carrier-protein], EC 2.3.1.41, 2.3.1.85, 2.3.1.86, 2.3.1.179, 2.3.1.180
   H+ + Dodecanoyl-ACP + Malonyl-acyl-carrierprotein- → CO2 + 3-oxotetradecanoyl-acp + ACP  (cytosol)

12. (3R)-3-Hydroxytetradecanoyl-[acyl-carrier-protein]:NADP+, EC 1.1.1.100, 2.3.1.85, 2.3.1.86
   NADPH + H+ + 3-oxotetradecanoyl-acp → NADP + HMA  (cytosol)

13. (3R)-3-Hydroxypalmitoyl-[acyl-carrier-protein] hydro-lyase, EC 2.3.1.85, 2.3.1.86, 4.2.1.61
   HMA ⇌ H2O + (2E)-Tetradecenoyl-[acp]  (cytosol)

14. Tetradecanoyl-[acyl-carrier protein]:malonyl-CoA, EC 1.3.1.9, 2.3.1.86
   NADH + H+ + (2E)-Tetradecenoyl-[acp] → NAD + Myristoyl-ACP  (cytosol)

15. Tetradecanoyl-[acyl-carrier protein]:malonyl-[acyl-carrier-protein], EC 2.3.1.41, 2.3.1.85, 2.3.1.86, 2.3.1.179, 2.3.1.180
   H+ + Myristoyl-ACP + Malonyl-acyl-carrierprotein- → CO2 + 3-oxohexadecanoyl-acp + ACP  (cytosol)

16. (3R)-3-Hydroxypalmitoyl-[acyl-carrier-protein]:NADP+ oxidoreductase, EC 1.1.1.100, 2.3.1.85, 2.3.1.86
   NADPH + H+ + 3-oxohexadecanoyl-acp → NADP + R-3-hydroxypalmitoyl-acyl-carrierprotein-  (cytosol)

17. (3R)-3-Hydroxypalmitoyl-[acyl-carrier-protein] hydro-lyase, EC 2.3.1.85, 2.3.1.86, 4.2.1.61
   R-3-hydroxypalmitoyl-acyl-carrierprotein- ⇌ H2O + (2E)-Hexadecenoyl-[acp]  (cytosol)

18. Hexadecanoyl-[acyl-carrier protein]:malonyl-CoA, EC 1.3.1.9, 2.3.1.86
   NADH + H+ + (2E)-Hexadecenoyl-[acp] → NAD + hexadecanoyl-acp  (cytosol)

19. Dodecanoyl-[acyl-carrier-protein] hydrolase, EC 3.1.2.21, 3.1.2.14
   H2O + Dodecanoyl-ACP → H+ + ddca + ACP  (cytosol)

20. fatty-acyl-ACP hydrolase, EC 3.1.2.14, 3.1.2.-
   H2O + Decanoyl-ACP → H+ + Decanoate + ACP  (cytosol)

21. butyryl-[acyl-carrier protein]:malonyl-[acyl-carrier-protein], EC 2.3.1.41, 2.3.1.85, 2.3.1.86, 2.3.1.179, 2.3.1.180
   H+ + Butyryl-ACP + Malonyl-acyl-carrierprotein- → CO2 + 3-Oxohexanoyl-[acp] + ACP  (cytosol)

22. (3R)-3-Hydroxyhexanoyl-[acyl-carrier-protein]:NADP+ oxidoreductase, EC 1.1.1.100, 2.3.1.85, 2.3.1.86
   NADPH + H+ + 3-Oxohexanoyl-[acp] → NADP + D-3-Hydroxyhexanoyl-[acp]  (cytosol)

23. (3R)-3-Hydroxybutanoyl-[acyl-carrier-protein] hydro-lyase, EC 2.3.1.85, 2.3.1.86, 4.2.1.58
   D-3-Hydroxyhexanoyl-[acp] ⇌ H2O + (2E)-Hexenoyl-[acp]  (cytosol)

24. Hexanoyl-[acyl-carrier protein]:malonyl-CoA, EC 1.3.1.9, 2.3.1.86
   NADH + H+ + (2E)-Hexenoyl-[acp] → NAD + Hexanoyl-ACP  (cytosol)

25. hexanoyl-[acyl-carrier protein]:malonyl-[acyl-carrier-protein], EC 2.3.1.41, 2.3.1.85, 2.3.1.86, 2.3.1.179, 2.3.1.180
   H+ + Hexanoyl-ACP + Malonyl-acyl-carrierprotein- → CO2 + 3-oxooctanoyl-acp + ACP  (cytosol)

26. (3R)-3-Hydroxyoctanoyl-[acyl-carrier-protein]:NADP+ oxidoreductase, EC 1.1.1.100, 2.3.1.85, 2.3.1.86
   NADPH + H+ + 3-oxooctanoyl-acp → NADP + (R)-3-Hydroxyoctanoyl-[acyl-carrier protein]  (cytosol)

27. (3R)-3-Hydroxybutanoyl-[acyl-carrier-protein] hydro-lyase, EC 2.3.1.85, 2.3.1.86, 4.2.1.58, 4.2.1.59, 4.2.1.61
   (R)-3-Hydroxyoctanoyl-[acyl-carrier protein] ⇌ H2O + (2E)-Octenoyl-[acp]  (cytosol)

28. Octanoyl-[acyl-carrier protein]:malonyl-CoA, EC 1.3.1.9, 2.3.1.86
   NADH + H+ + (2E)-Octenoyl-[acp] → NAD + Octanoyl-ACP  (cytosol)

29. fatty-acyl-ACP hydrolase, EC 3.1.2.14, 3.1.2.-
   H2O + Octanoyl-ACP → H+ + octanoate + ACP  (cytosol)

30. Acyl-[acyl-carrier-protein]:malonyl-[acyl-carrier-protein], EC 2.3.1.41, 2.3.1.85, 2.3.1.86, 2.3.1.179, 2.3.1.180
   H+ + Malonyl-acyl-carrierprotein- + Acetyl-ACP → CO2 + Acetoacetyl-ACP + ACP  (cytosol)

31. (3R)-3-Hydroxybutanoyl-[acyl-carrier protein]:NADP+ oxidoreductase, EC 1.1.1.100, 2.3.1.85, 2.3.1.86
   NADP + (R)-3-Hydroxybutanoyl-[acyl-carrier protein] ⇌ NADPH + H+ + Acetoacetyl-ACP  (cytosol)

32. Palmitate:CoA ligase (AMP-forming), EC 6.2.1.3
   ATP + CoA + H+ + Palmitate → PPi + AMP + Palmitoyl-CoA  (cytosol)

33. (3R)-3-Hydroxybutanoyl-[acyl-carrier-protein] hydro-lyase, EC 4.2.1.58
   (R)-3-Hydroxybutanoyl-[acyl-carrier protein] ⇌ H2O + But-2-enoyl-[acyl-carrier protein]  (cytosol)

34. Butyryl-[acyl-carrier protein]:malonyl-CoA, EC 1.3.1.9, 2.3.1.86
   NADH + H+ + But-2-enoyl-[acyl-carrier protein] → NAD + Butyryl-ACP  (cytosol)

35. 3oxoacyl-acp reductase (c18:0), EC 1.1.1.100
   NADPH + H+ + 3-Oxostearoyl-[acp] → NADP + 3-Hydroxystearoyl-[acp]  (cytosol)

36. 3hydroxyacyl-acp dehydratase (c18:0), EC 4.2.1.-
   H2O + (2E)-Octadecenoyl-[acp] → 3-Hydroxystearoyl-[acp]  (cytosol)

37. rxn07579, EC 1.3.1.-
   NADH + H+ + (2E)-Octadecenoyl-[acp] → NAD + Stearoyl-[acyl-carrier protein]  (cytosol)